2702.107 (emmamglass/bacterialvaginosis_interactions): Metabolism of xenobiotics by cytochrome P450
Organism: Gardnerella vaginalis
20 reactions and 2 genes.
The model file names no subsystems; reactions are grouped by the subsystem or pathway that their identifiers have in BiGG, VMH, KEGG or MetaCyc, so a group may be only a fragment of its pathway.
The model names genes by KEGG entries, such as gvg:HMPREF0421_20841. These are probably homologs, not this organism's own genes.

- Chloral hydrate + NADH + H+ ⇌ Trichloroethanol + H2O + NAD in the cytosol. Trichloroethanol:NAD+ oxidoreductase (EC 1.1.1.1), encoded by gvg:HMPREF0421_20841.
- GSH + 2,3-Epoxyaflatoxin B1 ⇌ Aflatoxin B1exo-8,9-epoxide-GSH in the cytosol. glutathione-S-transferase (EC 2.5.1.18), encoded by abs:AZOBR_p1130155.
- 2,2-Dichlorooxirane + GSH ⇌ 2-(S-Glutathionyl)acetyl chloride + H+ + Cl- in the cytosol. 1,1-Dichloroethylene-Epoxide:Glutathione S-(Chloroepoxyethyl)Transferase [2-(S-Glutathionyl)Acetyl-Chloride-Forming] (EC 2.5.1.18), encoded by abs:AZOBR_p1130155.
- TCE + GSH ⇌ DCVG + H+ + Cl- in the cytosol. Trichloroethene:Glutathione S-(1,2-Dichlorovinyl)Transferase (EC 2.5.1.18), encoded by abs:AZOBR_p1130155.
- GSH + 2-(S-Glutathionyl)acetyl chloride ⇌ 2-(S-Glutathionyl)acetyl glutathione + H+ + Cl- in the cytosol. 2-(S-Glutathionyl)Acetyl-Chloride:Glutathione 2-(S-Glutathionyl)Acetyltransferase (EC 2.5.1.18), encoded by abs:AZOBR_p1130155.
- Chloroacetyl chloride + GSH ⇌ S-(2-Chloroacetyl)glutathione + H+ + Cl- in the cytosol. Chloroacetyl-Chloride:Glutathione S-Chloroacetyltransferase (EC 2.5.1.18), encoded by abs:AZOBR_p1130155.
- 1-Nitronaphthalene-5,6-oxide + GSH ⇌ 1-Nitro-5-hydroxy-6-glutathionyl-5,6-dihydronaphthalene in the cytosol. 1-Nitro-5-Hydroxy-6-Glutathionyl-5,6-Dihydronaphthalene Glutathione-Lyase (Epoxide-Forming) (EC 2.5.1.18), encoded by abs:AZOBR_p1130155.
- 1-Nitronaphthalene-7,8-oxide + GSH ⇌ 1-Nitro-7-hydroxy-8-glutathionyl-7,8-dihydronaphthalene in the cytosol. 1-Nitro-7-Hydroxy-8-Glutathionyl-7,8-Dihydronaphthalene Glutathione-Lyase (Epoxide-Forming) (EC 2.5.1.18), encoded by abs:AZOBR_p1130155.
- Bromobenzene-2,3-oxide + GSH ⇌ 2,3-Dihydro-2-S-glutathionyl-3-hydroxy bromobenzene in the cytosol. 2,3-Dihydro-2-S-Glutathionyl-3-Hydroxy Bromobenzene Glutathione-Lyase (Epoxide-Forming) (EC 2.5.1.18), encoded by abs:AZOBR_p1130155.
- Benzo[a]pyrene-cis-7,8-dihydrodiol + GSH ⇌ 7,8-Dihydro-7-hydroxy-8-S-glutathionyl-benzo[a]pyrene + H2O in the cytosol. 7,8-dihydro-7-hydroxy-8-S-glutathionyl-benzo[a]pyrene hydrolase (EC 2.5.1.18), encoded by abs:AZOBR_p1130155.
- (1S,2R)-Naphthalene epoxide + GSH ⇌ (1S)-Hydroxy-(2S)-glutathionyl-1,2-dihydronaphthalene in the cytosol. (1S)-Hydroxy-(2S)-Glutathionyl-1,2-Dihydronaphthalene Glutathione-Lyase (Epoxide-Forming) (EC 2.5.1.18), encoded by abs:AZOBR_p1130155.
- 2,2-Dichloroacetaldehyde + GSH ⇌ S-(2,2-Dichloro-1-hydroxy)ethyl glutathione in the cytosol. S-(2,2-Dichloro-1-Hydroxy)Ethyl-Glutathione 2,2-Dichloroacetaldehyde-Lyase (Glutathione-Forming) (EC 2.5.1.18), encoded by abs:AZOBR_p1130155.
- Benzo[a]pyrene-4,5-oxide + GSH ⇌ 4,5-Dihydro-4-hydroxy-5-S-glutathionyl-benzo[a]pyrene in the cytosol. 4,5-Dihydro-4-Hydroxy-5-S-Glutathionyl-Benzo[A]Pyrene Glutathione-Lyase (Epoxide-Forming) (EC 2.5.1.18), encoded by abs:AZOBR_p1130155.
- 2-Bromoacetaldehyde + GSH ⇌ HBr + S-(Formylmethyl)glutathione + H+ in the cytosol. 2-Bromoacetaldehyde:Glutathione S-(Formylmethyl)Transferase (EC 2.5.1.18), encoded by abs:AZOBR_p1130155.
- 1,2-Dibromoethane + GSH ⇌ Glutathione episulfonium ion + H+ + 2 HBr in the cytosol. 1,2-Dibromoethane:Glutathione Ethylenetransferase (EC 2.5.1.18), encoded by abs:AZOBR_p1130155.
- GSH + (1S,2R)-Naphthalene epoxide ⇌ (1R)-Glutathionyl-(2R)-hydroxy-1,2-dihydronaphthalene in the cytosol. (1R)-Glutathionyl-(2R)-Hydroxy-1,2-Dihydronaphthalene Glutathione-Lyase (Epoxide-Forming) (EC 2.5.1.18), encoded by abs:AZOBR_p1130155.
- Bromobenzene-3,4-oxide + GSH ⇌ 3,4-Dihydro-3-hydroxy-4-S-glutathionyl bromobenzene in the cytosol. 3,4-Dihydro-3-Hydroxy-4-S-Glutathionyl Bromobenzene Glutathione-Lyase (Epoxide-Forming) (EC 2.5.1.18), encoded by abs:AZOBR_p1130155.
- GSH + 1-Nitronaphthalene-5,6-oxide ⇌ 1-Nitro-5-glutathionyl-6-hydroxy-5,6-dihydronaphthalene in the cytosol. 1-Nitro-5-Glutathionyl-6-Hydroxy-5,6-Dihydronaphthalene Glutathione-Lyase (Epoxide-Forming) (EC 2.5.1.18), encoded by abs:AZOBR_p1130155.
- (1R,2S)-Naphthalene epoxide + GSH ⇌ (1R)-Hydroxy-(2R)-glutathionyl-1,2-dihydronaphthalene in the cytosol. (1R)-Hydroxy-(2R)-Glutathionyl-1,2-Dihydronaphthalene Glutathione-Lyase (Epoxide-Forming) (EC 2.5.1.18), encoded by abs:AZOBR_p1130155.
- GSH + 1-Nitronaphthalene-7,8-oxide ⇌ 1-Nitro-7-glutathionyl-8-hydroxy-7,8-dihydronaphthalene in the cytosol. 1-Nitro-7-Glutathionyl-8-Hydroxy-7,8-Dihydronaphthalene Glutathione-Lyase (Epoxide-Forming) (EC 2.5.1.18), encoded by abs:AZOBR_p1130155.

Genes: gvg:HMPREF0421_20841, abs:AZOBR_p1130155